A KEGG organism pathway
Organism: Mycobacterium tuberculosis HKBS1 (Prokaryotes > Bacteria > Actinomycetota > Mycobacterium)
Genes are placed on KEGG's reference pathway by orthology. The organism may not use every step.

Genes:
rfe (HKBS1_1387): undecaprenyl-phosphate alpha-N-acetylglucosaminyltransferase [K02851; EC 2.7.8.33, 2.7.8.35]
cysE (HKBS1_2469): putative serine acetyltransferase CysE [K00640; EC 2.3.1.30]

Name of this pathway: Exopolysaccharide biosynthesis - Mycobacterium tuberculosis HKBS1
KEGG pathway mtq00543
Class: Metabolism > Glycan biosynthesis and metabolism

Extracellular polysaccharides or exopolysaccharides (EPS) are diverse macromolecules synthesized by microorganisms and secreted into the surrounding environment. Major parts of biofilms for bacterial communities are formed by exopolysaccharides, such as colonic acid, alginate, Psl polysaccharide, poly-N-acetyl-glucosamine and vibrio polysaccharide. Other examples of EPSs include amylovoran and stewartan in plant-pathogenic bacteria, as well as industrially used xanthan.
